One subsystem of AGORA 1.03 Bacteroides coprocola M16, DSM 17136, a genome-scale metabolic model of Bacteroides coprocola M16, DSM 17136: 12 reactions and 12 genes.

reaction | equation | compartment | EC | gene rule | PMID
3,4-Dihydroxy-2-butanone-4-phosphate synthase | D-ribulose 5-phosphate(2-) -> 3,4-dihydroxy-2-butanone 4-phosphate + Formate + proton | cytosol | 4.1.99.12 | 470145.6.peg.1067 or 470145.6.peg.1633 | -
riboflavin synthase | 4-(1-D-Ribitylamino)-5-aminouracil + 3,4-dihydroxy-2-butanone 4-phosphate -> 6,7-Dimethyl-8-(1-D-ribityl)lumazine + 2 Water + hydrogenphosphate | cytosol | 2.5.1.78, 2.5.1.9 | 470145.6.peg.2947 | -
riboflavin synthase | 2 6,7-Dimethyl-8-(1-D-ribityl)lumazine -> 4-(1-D-Ribitylamino)-5-aminouracil + Riboflavin | cytosol | 2.5.1.9 | 470145.6.peg.3426 | -
Riboflavin Kinase | ATP + Riboflavin -> ADP + FMN + proton | cytosol | 2.7.1.26 | 470145.6.peg.1194 | -
FMN Adenylyltransferase | ATP + FMN + proton -> Flavin adenine dinucleotide oxidized + Diphosphate | cytosol | 2.7.7.2 | 470145.6.peg.1194 | -
FMN reductase | FMN + proton + Nicotinamide adenine dinucleotide phosphate - reduced -> Reduced FMN + Nicotinamide adenine dinucleotide phosphate | cytosol | 1.5.1.-, 1.5.1.38, 1.5.1.39 | 470145.6.peg.921 | -
GTP cyclohydrolase II | GTP + 3 Water -> 2,5-Diamino-6-hydroxy-4-(5-phosphoribosylamino)-pyrimidine + Formate + 2 proton + Diphosphate | cytosol | - | 470145.6.peg.1067 or 470145.6.peg.1633 | -
diaminohydroxyphosphoribosylaminopyrimidine deaminase | 2,5-Diamino-6-hydroxy-4-(5-phosphoribosylamino)-pyrimidine + Water + proton -> 5-Amino-6-(5-phosphoribosylamino)uracil + Ammonium | cytosol | - | 470145.6.peg.2836 | -
5-amino-6-(5-phosphoribosylamino)uracil reductase | 5-Amino-6-(5-phosphoribosylamino)uracil + proton + Nicotinamide adenine dinucleotide phosphate - reduced -> 5-Amino-6-(5-phosphoribitylamino)uracil + Nicotinamide adenine dinucleotide phosphate | cytosol | 1.1.1.193 | 470145.6.peg.2836 | -
pyrimidine phosphatase | 5-Amino-6-(5-phosphoribitylamino)uracil + Water -> 4-(1-D-Ribitylamino)-5-aminouracil + hydrogenphosphate | cytosol | 3.1.3.-, 3.1.3.104 | - | -
GTP diphosphokinase | ATP + GTP -> AMP + Guanosine 3-diphosphate 5-triphosphate + proton | cytosol | 2.7.6.5 | 470145.6.peg.2112 or 470145.6.peg.3513 | -
5-Nucleotidase (dTMP) | Water + NMN -> hydrogenphosphate + N-Ribosylnicotinamide | cytosol | 3.1.3.35, 3.1.3.5, 3.1.3.89 | 470145.6.peg.1599 or (470145.6.peg.47 and 470145.6.peg.48) | -

Genes: 470145.6.peg.2836, 470145.6.peg.1067, 470145.6.peg.1633, 470145.6.peg.1194, 470145.6.peg.921, 470145.6.peg.2112, 470145.6.peg.3513, 470145.6.peg.1599, 470145.6.peg.47, 470145.6.peg.48, 470145.6.peg.2947, 470145.6.peg.3426

Subsystem: Vitamin B2 metabolism